Nucleotide interconversion in Staphylococcus epidermidis NIH051668
Subsystem of AGORA2 Staphylococcus epidermidis NIH051668, a genome-scale metabolic model of Staphylococcus epidermidis NIH051668, version 2.01. It holds 69 reactions and 54 genes.

1. 2,3-Cyclic UMP 3-nucleotidohydrolase, EC 3.1.4.16
   2,3-cyclic UMP(1-) + H2O -> 3-UMP(2-) + H+  (cytosol)
   Genes: HMPREF1386_RS10595 or HMPREF1386_RS04095
   MetaNetX MNXR34

2. 2,3-Cyclic CMP 3-nucleotidohydrolase, EC 3.1.4.16
   2,3-Cyclic CMP + H2O -> 3-cmp + H+  (cytosol)
   Genes: HMPREF1386_RS10595 or HMPREF1386_RS04095
   MetaNetX MNXR35

3. 2,3-Cyclic AMP 3-nucleotidohydrolase, EC 3.1.4.16
   2,3-Cyclic AMP + H2O -> 3-AMP(2-) + H+  (cytosol)
   Genes: HMPREF1386_RS10595 or HMPREF1386_RS04095
   MetaNetX MNXR36

4. 2,3-Cyclic GMP 3-nucleotidohydrolase, EC 3.1.4.16
   2,3-Cyclic GMP + H2O -> 3-GMP + H+  (cytosol)
   Genes: HMPREF1386_RS04095 or HMPREF1386_RS10595
   MetaNetX MNXR37

5. Adenylate Kinase, EC 2.7.4.3
   AMP + ATP <-> 2 ADP  (cytosol)
   Genes: 1155131.3.1321_17.peg
   Rhea 12976; KEGG R00127; MetaNetX MNXR95450

6. adenylate kinase (Inorganic triphosphate), EC 2.7.4.3
   AMP + triphosphate(5-) <-> ADP + Diphosphate  (cytosol)
   Genes: EQW00_RS03655 or HMPREF1386_RS06140
   MetaNetX MNXR480

7. Adentylate Kinase (GTP), EC 2.7.4.10, 2.7.4.4
   AMP + GTP <-> ADP + GDP  (cytosol)
   Genes: 1155131.3.1321_17.peg
   MetaNetX MNXR95452

8. Adenylate Cyclase, EC 4.6.1.1
   ATP -> 3,5-cyclic AMP(1-) + Diphosphate  (cytosol)
   Genes: (HMPREF1386_RS10720 or EQW00_RS09200) or (HMPREF1386_RS10720 or EQW00_RS09200)
   Rhea 15392; KEGG R00089; MetaNetX MNXR95444

9. Adenosine Kinase, EC 2.7.1.20, 2.7.1.74
   Adenosine + ATP -> ADP + AMP + H+  (cytosol)
   Genes: HMPREF1386_RS07355 or WP_001830774.1
   Rhea 20827; KEGG R00185; MetaNetX MNXR95456

10. ADPribose Diphosphatase, EC 3.6.1.13
   ADPribose + H2O -> AMP + 2 H+ + alpha-D-Ribose 5-phosphate  (cytosol)
   Genes: HMPREF1386_RS08210 or EQW00_RS06765
   MetaNetX MNXR95480

11. 3, 5-Bisphosphate Nucleotidase, EC 3.1.3.7, 3.1.3.97
   H2O + adenosine 3,5-bismonophosphate(4-) -> AMP + phosphate  (cytosol)
   Rhea 10043; KEGG R00188; MetaNetX MNXR96321

12. ATPcytidine 5-Phosphotransferase, EC 2.7.1.213, 2.7.1.48
   ATP + Cytidine -> ADP + CMP + H+  (cytosol)
   Genes: HMPREF1386_RS07685 or udk
   Rhea 24677; KEGG R00513; MetaNetX MNXR97041

13. cytidine kinase (GTP), EC 2.7.1.213, 2.7.1.48
   Cytidine + GTP -> CMP + GDP + H+  (cytosol)
   Genes: HMPREF1386_RS07685 or udk
   Rhea 28165; KEGG R00517; MetaNetX MNXR97042

14. Cytidylate Kinase (CMP), EC 2.7.4.14, 2.7.4.25
   ATP + CMP <-> ADP + CDP  (cytosol)
   Genes: cmk or HMPREF1386_RS08285
   Rhea 11603; KEGG R00512; MetaNetX MNXR97047

15. adenylate kinase (CTP)
   AMP + CTP <-> ADP + CDP  (cytosol)
   Genes: 1155131.3.1321_17.peg

16. Nucleoside-Diphosphate Kinase (ATP:CDP), EC 2.7.4.6
   ATP + CDP <-> ADP + CTP  (cytosol)
   Genes: HMPREF1386_RS08325 or ndk
   Rhea 25240; KEGG R00570; MetaNetX MNXR101936

17. ribonucleoside-triphosphate reductase (CTP), EC 1.17.4.2
   CTP + Reduced thioredoxin -> dCTP + H2O + Oxidized thioredoxin  (cytosol)
   Genes: HMPREF1386_RS04465
   KEGG R02022; MetaNetX MNXR104076

18. adenylate kinase (dCTP)
   AMP + dCTP <-> ADP + dCDP  (cytosol)
   Genes: 1155131.3.1321_17.peg

19. Cytidylate Kinase (dCMP), EC 2.7.4.13, 2.7.4.14, 2.7.4.25
   ATP + dCMP <-> ADP + dCDP  (cytosol)
   Genes: HMPREF1386_RS08285 or cmk
   Rhea 25097; KEGG R01665; MetaNetX MNXR97053

20. Nucleoside-Diphosphate Kinase (ATP:dCDP), EC 2.7.4.6
   ATP + dCDP <-> ADP + dCTP  (cytosol)
   Genes: HMPREF1386_RS08325 or ndk
   Rhea 27681; KEGG R02326; MetaNetX MNXR101939

21. Ribonucleoside-Diphosphate Reductase (CDP), EC 1.17.4.1
   CDP + Reduced thioredoxin -> dCDP + H2O + Oxidized thioredoxin  (cytosol)
   Genes: (HMPREF1386_RS01665 or HMPREF1386_RS11590) and (HMPREF1386_RS01685 or HMPREF1386_RS11580) and (HMPREF1386_RS01680 or HMPREF1386_RS11585 or HMPREF1386_RS01675)
   KEGG R02024; MetaNetX MNXR104064

22. Deoxyadenosine Kinase, EC 2.7.1.145, 2.7.1.74, 2.7.1.76
   ATP + 2-deoxyadenosine -> ADP + dAMP(2-) + H+  (cytosol)
   Genes: (HMPREF1386_RS12415 or HMPREF1386_RS12420) and (HMPREF1386_RS12415 or WP_002484554.1 or HMPREF1386_RS12420)
   Rhea 23455; KEGG R02089; MetaNetX MNXR97079

23. ATP:AMP Phosphotransferase Ec:2.7.4.11
   ATP + dAMP(2-) <-> ADP + dADP  (cytosol)
   Genes: EQW00_RS03655 or HMPREF1386_RS06140
   MetaNetX MNXR68634

24. adenylate kinase (dATP)
   AMP + dATP <-> ADP + dADP  (cytosol)
   Genes: 1155131.3.1321_17.peg

25. guanylate kinase (GMPdATP), EC 2.7.4.8
   dATP + GMP <-> dADP + GDP  (cytosol)
   Genes: gmk or HMPREF1386_RS09835
   MetaNetX MNXR69139

26. Nucleoside-Diphosphate Kinase (ATP:dADP), EC 2.7.4.6
   ATP + dADP <-> ADP + dATP  (cytosol)
   Genes: HMPREF1386_RS08325 or ndk
   Rhea 27677; KEGG R01137; MetaNetX MNXR101940

27. Deoxyuridine Kinase (ATP:Deoxyuridine), EC 2.7.1.145, 2.7.1.21
   ATP + Deoxyuridine -> ADP + dUMP + H+  (cytosol)
   Genes: (WP_001829979.1 or HMPREF1386_RS00690) or cysC
   Rhea 28209; KEGG R02099; MetaNetX MNXR97817

28. Thymidylate Synthase, EC 2.1.1.45
   dUMP + 5,10-Methylenetetrahydrofolate -> 7,8-Dihydrofolate + dTMP  (cytosol)
   Genes: 1155131.3.857_20.peg
   KEGG R02101; MetaNetX MNXR104889

29. DTMP Kinase, EC 2.7.4.12, 2.7.4.13, 2.7.4.9
   ATP + dTMP -> ADP + dTDP  (cytosol)
   Genes: HMPREF1386_RS00455 or tmk
   Rhea 13520; KEGG R02094; MetaNetX MNXR97804

30. adenylate kinase (dTTP)
   AMP + dTTP <-> ADP + dTDP  (cytosol)
   Genes: 1155131.3.1321_17.peg

31. Nucleoside-Diphosphate Kinase (ATP:dTDP), EC 2.7.4.6
   ATP + dTDP <-> ADP + dTTP  (cytosol)
   Genes: HMPREF1386_RS08325 or ndk
   Rhea 27685; KEGG R02093; MetaNetX MNXR101937

32. ATP:dUMP Phosphotransferase, EC 3.2.1.18
   ATP + dUMP <-> ADP + dUDP  (cytosol)
   Genes: gmk or HMPREF1386_RS09835
   MetaNetX MNXR70065

33. adenylate kinase (dUTP)
   AMP + dUTP <-> ADP + dUDP  (cytosol)
   Genes: 1155131.3.1321_17.peg

34. Nucleoside-Diphosphate Kinase (ATP:dUDP), EC 2.7.4.6
   ATP + dUDP <-> ADP + dUTP  (cytosol)
   Genes: HMPREF1386_RS08325 or ndk
   Rhea 28585; KEGG R02331; MetaNetX MNXR101938

35. Deoxyuridine Phosphorylase, EC 2.4.2.1, 2.4.2.2, 2.4.2.3, 2.4.2.4
   Deoxyuridine + phosphate <-> 2-Deoxy-D-ribose 1-phosphate + uracil  (cytosol)
   Genes: HMPREF1386_RS00595 or (WP_002440546.1 or HMPREF1386_RS00605) or WP_002440540.1
   Rhea 22827; KEGG R02484; MetaNetX MNXR97818

36. Guanosine ribohydrolase, EC 3.2.2.1
   Guanosine + H2O -> Guanine + D-ribose  (cytosol)
   Genes: HMPREF1386_RS10460
   MetaNetX MNXR69180

37. Inosine hydrolase, EC 3.2.2.8
   H2O + Inosine -> Hypoxanthine + D-ribose  (cytosol)
   Genes: HMPREF1386_RS10460 or mutM
   MetaNetX MNXR69281

38. Nucleoside-Diphosphate Kinase (ATP:GDP), EC 2.7.4.6
   ATP + GDP <-> ADP + GTP  (cytosol)
   Genes: HMPREF1386_RS08325 or ndk
   Rhea 27689; KEGG R00330; MetaNetX MNXR96119

39. Nucleoside-Diphosphate Kinase (ATP:DIDP), EC 2.7.4.6
   ATP + dIDP <-> ADP + dITP(4-)  (cytosol)
   Genes: ndk
   Rhea 30942; KEGG R03530; MetaNetX MNXR101934

40. Nucleoside-Diphosphate Kinase (ATP:UDP), EC 2.7.4.6
   ATP + UDP <-> ADP + UTP  (cytosol)
   Genes: 1155131.3.892_16.peg
   Rhea 25101; KEGG R00156; MetaNetX MNXR101935

41. CTP Synthase (NH3), EC 6.3.4.2
   ATP + Ammonium + UTP -> ADP + CTP + 2 H+ + phosphate  (cytosol)
   Genes: HMPREF1386_RS00655 or (EQW00_RS09350 or HMPREF1386_RS10880)
   Rhea 16600; KEGG R00571; MetaNetX MNXR96944

42. UTPcytidine 5-phosphotransferase, EC 2.7.1.48
   Cytidine + UTP -> CMP + H+ + UDP  (cytosol)
   Genes: HMPREF1386_RS07685 or udk
   MetaNetX MNXR73672

43. ribonucleoside-triphosphate reductase (UTP), EC 1.17.4.2
   Reduced thioredoxin + UTP -> dUTP + H2O + Oxidized thioredoxin  (cytosol)
   Genes: HMPREF1386_RS04465
   KEGG R02023; MetaNetX MNXR104079

44. Uridine triphosphate:AMP phosphotransferase, EC 2.7.4.10
   AMP + UTP <-> ADP + UDP  (cytosol)
   Genes: 1155131.3.1321_17.peg
   MetaNetX MNXR73615

45. ATP:nucleoside-phosphate phosphotransferase
   ATP + Nucleoside phosphate <-> ADP + Nucleoside diphosphate  (cytosol)
   Genes: HMPREF1386_RS09835 or gmk

46. Purine-Nucleoside Phosphorylase (Adenosine), EC 2.4.2.1
   Adenosine + phosphate <-> Adenine + alpha-D-Ribose 1-phosphate  (cytosol)
   Genes: HMPREF1386_RS00595 or WP_002440540.1
   Rhea 27645; KEGG R01561; MetaNetX MNXR103343

47. Purine-Nucleoside Phosphorylase (Xanthosine), EC 2.4.2.-, 2.4.2.1
   phosphate + xanthosine <-> alpha-D-Ribose 1-phosphate + Xanthine  (cytosol)
   Genes: HMPREF1386_RS00595 or WP_002440540.1
   Rhea 27641; KEGG R02297; MetaNetX MNXR103349

48. Ribonucleoside-Diphosphate Reductase (ADP), EC 1.17.4.1
   ADP + Reduced thioredoxin -> dADP + H2O + Oxidized thioredoxin  (cytosol)
   Genes: (HMPREF1386_RS11590 or HMPREF1386_RS01665) and (HMPREF1386_RS11580 or HMPREF1386_RS01685) and (HMPREF1386_RS11585 or HMPREF1386_RS01675 or HMPREF1386_RS01680)
   KEGG R02017; MetaNetX MNXR104060

49. Ribonucleoside-Diphosphate Reductase (GDP), EC 1.17.4.1
   GDP + Reduced thioredoxin -> dGDP + H2O + Oxidized thioredoxin  (cytosol)
   Genes: (HMPREF1386_RS01680 or HMPREF1386_RS11585 or HMPREF1386_RS01675) and (HMPREF1386_RS01685 or HMPREF1386_RS11580) and (HMPREF1386_RS11590 or HMPREF1386_RS01665)
   KEGG R02019; MetaNetX MNXR104062

50. adenylate kinase (dGTP)
   AMP + dGTP <-> ADP + dGDP  (cytosol)
   Genes: 1155131.3.1321_17.peg

51. Deoxyguanylate Kinase (dGMP:ATP), EC 2.7.4.12, 2.7.4.13, 2.7.4.8
   ATP + dGMP <-> ADP + dGDP  (cytosol)
   Genes: (HMPREF1386_RS09835 or gmk) or (HMPREF1386_RS09835 or gmk)
   Rhea 12700; KEGG R02090; MetaNetX MNXR97320

52. Nucleoside-Diphosphate Kinase (ATP:dGDP), EC 2.7.4.6
   ATP + dGDP <-> ADP + dGTP  (cytosol)
   Genes: HMPREF1386_RS08325 or ndk
   Rhea 27693; KEGG R01857; MetaNetX MNXR96118

53. Ribonucleoside-Diphosphate Reductase (UDP), EC 1.17.4.1
   Reduced thioredoxin + UDP -> dUDP + H2O + Oxidized thioredoxin  (cytosol)
   Genes: (HMPREF1386_RS01665 or HMPREF1386_RS11590) and (HMPREF1386_RS11580 or HMPREF1386_RS01685) and (HMPREF1386_RS01680 or HMPREF1386_RS11585 or HMPREF1386_RS01675)
   KEGG R02018; MetaNetX MNXR104066

54. ribonucleoside-triphosphate reductase (ATP), EC 1.17.4.2
   ATP + Reduced thioredoxin -> dATP + H2O + Oxidized thioredoxin  (cytosol)
   Genes: HMPREF1386_RS04465
   KEGG R02014; MetaNetX MNXR104070

55. ribonucleoside-triphosphate reductase (GTP), EC 1.17.4.2
   GTP + Reduced thioredoxin -> dGTP + H2O + Oxidized thioredoxin  (cytosol)
   Genes: HMPREF1386_RS04465
   KEGG R02020; MetaNetX MNXR104073

56. Sulfate Adenylyltransferase, EC 2.7.7.4
   ATP + H+ + sulfate -> 5-adenylyl sulfate(2-) + Diphosphate  (cytosol)
   Genes: 1155131.3.1574_4.peg or 1155131.3.1576_11.peg
   KEGG R00529; MetaNetX MNXR104240

57. Adenylyl-Sulfate Kinase, EC 2.7.1.25
   5-adenylyl sulfate(2-) + ATP -> ADP + H+ + Phosphoadenosine phosphosulfate  (cytosol)
   Genes: 1155131.3.1681.peg
   Rhea 24155; KEGG R00509; MetaNetX MNXR95159

58. Thymidine Kinase (ATP:Thymidine), EC 2.7.1.145, 2.7.1.21
   ATP + Thymidine -> ADP + dTMP + H+  (cytosol)
   Genes: (WP_001829979.1 or HMPREF1386_RS00690) or cysC
   KEGG R01567; MetaNetX MNXR104885

59. UMP Kinase, EC 2.7.4.14, 2.7.4.22, 2.7.4.4
   ATP + UMP <-> ADP + UDP  (cytosol)
   Genes: (HMPREF1386_RS06140 or EQW00_RS03655) or (HMPREF1386_RS09835 or gmk)
   KEGG R00158; MetaNetX MNXR105118

60. ATP:Deoxyguanosine 5-Phosphotransferase, EC 2.7.1.113
   ATP + Deoxyguanosine -> ADP + dGMP + H+  (cytosol)
   Genes: ((HMPREF1386_RS12415 or HMPREF1386_RS12420 or WP_002484554.1) and (HMPREF1386_RS12420 or HMPREF1386_RS12415)) or (HMPREF1386_RS12420 or WP_002484554.1 or HMPREF1386_RS12415)
   MetaNetX MNXR1527

61. Guanosine Aminohydrolase, EC 3.5.4.15
   Guanosine + H2O + H+ <-> Ammonium + xanthosine  (cytosol)
   Genes: HMPREF1386_RS04045
   KEGG R02145; MetaNetX MNXR105466

62. Xanthosine hydrolase, EC 3.2.2.8
   H2O + xanthosine -> D-ribose + Xanthine  (cytosol)
   Genes: HMPREF1386_RS10460
   MetaNetX MNXR70077

63. Adenylosuccinate Synthase, EC 6.3.4.4
   L-aspartate + GTP + IMP -> N6-(1,2-Dicarboxyethyl)-AMP + GDP + 2 H+ + phosphate  (cytosol)
   Genes: 1155131.3.1944.peg
   Rhea 15756; KEGG R01135; MetaNetX MNXR95495

64. ITPcytidine 5-phosphotransferase, EC 2.7.4.14
   Cytidine + ITP(3-) -> CMP + H+ + IDP(3-)  (cytosol)
   Genes: cmk or HMPREF1386_RS08285
   MetaNetX MNXR73711

65. Nucleoside-Diphosphate Kinase (ATP:IDP), EC 2.7.4.6
   ATP + IDP(3-) <-> ADP + ITP(3-)  (cytosol)
   Genes: HMPREF1386_RS08325 or ndk
   Rhea 30350; KEGG R00722; MetaNetX MNXR101941

66. Guanylate Kinase (GMP:ATP), EC 2.7.4.8
   ATP + GMP <-> ADP + GDP  (cytosol)
   Genes: (gmk or HMPREF1386_RS09835) or (HMPREF1386_RS09835 or gmk)
   Rhea 20783; KEGG R00332; MetaNetX MNXR100144

67. GMP Reductase, EC 1.7.1.7
   GMP + 2 H+ + NADPH -> IMP + NADP+ + Ammonium  (cytosol)
   Genes: 1155131.3.759.peg
   Rhea 17188; KEGG R01134; MetaNetX MNXR100382

68. IMP Dehydrogenase, EC 1.1.1.205
   H2O + IMP + NAD+ -> H+ + NADH + Xanthosine 5-phosphate  (cytosol)
   Genes: 1155131.3.2104_19.peg
   Rhea 11711; KEGG R01130; MetaNetX MNXR100830

69. GMP Synthase, EC 6.3.5.2
   ATP + L-glutamine + H2O + Xanthosine 5-phosphate -> AMP + L-glutamate + GMP + 2 H+ + Diphosphate  (cytosol)
   Genes: 1155131.3.2103_17.peg
   Rhea 11683; KEGG R01231; MetaNetX MNXR100384